Alcanivorax-pacificus (paromita98/RECONSTRUCTION-OF-GENOME-SCALE-METABOLIC-MODEL): pyrimidine deoxyribonucleotides de novo biosynthesis III
Organism: Isoalcanivorax pacificus
48 reactions and 7 genes.

1. ATP phosphohydrolase (protein-secreting) (rxn00062_c0), EC 7.1.2.2, 3.6.3.14
   H2O + ATP -> Phosphate + H+ + ADP  (cytosol)
   Genes: NZ_CP004387_1_4090382_4088841 or NZ_CP004387_1_3966309_3965548

2. NAD+ phosphohydrolase (rxn00076_c0), EC 3.6.1.23, 3.6.1.9, 3.6.1.19
   H2O + NAD -> 2 H+ + AMP + Nicotinamide ribonucleotide  (cytosol)
   Genes: NZ_CP004387_1_87064_86627

3. ATP:2'-deoxy-5-hydroxymethylcytidine-5'-diphosphate phosphotransferase (rxn00107_c0), EC 2.7.4.6
   ATP + 2'-Deoxy-5-hydroxymethylcytidine-5'-diphosphate <-> ADP + 2'-Deoxy-5-hydroxymethylcytidine-5'-triphosphate  (cytosol)
   Genes: NZ_CP004387_1_794327_794755

4. ATP:UDP phosphotransferase (rxn00117_c0), EC 2.7.4.6
   ATP + UDP <-> ADP + UTP  (cytosol)
   Genes: NZ_CP004387_1_794327_794755

5. UTP phosphohydrolase (rxn00120_c0), EC 3.6.1.15
   H2O + UTP -> Phosphate + H+ + UDP  (cytosol)

6. Uridine triphosphate pyrophosphohydrolase (rxn00463_c0), EC 3.6.1.23, 3.6.1.9, 3.6.1.19
   H2O + UTP -> PPi + 2 H+ + UMP  (cytosol)
   Genes: NZ_CP004387_1_87064_86627

7. FAD nucleotidohydrolase (rxn00121_c0), EC 3.6.1.23, 3.6.1.9, 3.6.1.19
   H2O + FAD -> 2 H+ + AMP + FMN  (cytosol)
   Genes: NZ_CP004387_1_87064_86627

8. UDP-glucose glucophosphohydrolase (rxn00212_c0), EC 3.6.1.23, 3.6.1.9, 3.6.1.19
   H2O + UDP-glucose -> 2 H+ + UMP + Glucose-1-phosphate  (cytosol)
   Genes: NZ_CP004387_1_87064_86627

9. ATP:GDP phosphotransferase (rxn00237_c0), EC 2.7.4.6
   ATP + GDP <-> ADP + GTP  (cytosol)
   Genes: NZ_CP004387_1_794327_794755

10. GTP phosphohydrolase (vesicle-releasing) (rxn00241_c0), EC 3.6.1.15
   H2O + GTP -> Phosphate + H+ + GDP  (cytosol)

11. GTP diphosphohydrolase (diphosphate-forming) (rxn00301_c0), EC 3.6.1.23, 3.6.1.9, 3.6.1.19
   H2O + GTP -> PPi + 2 H+ + GMP  (cytosol)
   Genes: NZ_CP004387_1_87064_86627

12. 3'-phosphoadenylyl-sulfate sulfohydrolase (rxn00359_c0), EC 3.6.1.23, 3.6.1.9, 3.6.1.19
   H2O + 3-phosphoadenylylsulfate -> 2 H+ + Adenosine 3-5-bisphosphate + Sulfate  (cytosol)
   Genes: NZ_CP004387_1_87064_86627

13. Thiamin diphosphate phosphohydrolase (rxn00436_c0), EC 3.6.1.15
   H2O + TPP -> Phosphate + 2 H+ + Thiamine phosphate  (cytosol)

14. ATP:dTMP phosphotransferase (rxn01513_c0), EC 2.7.4.12, 2.7.4.13, 2.7.4.9
   H+ + ATP + dTMP <-> ADP + dTDP  (cytosol)
   Genes: NZ_CP004387_1_1883218_1883832 or NZ_CP004387_1_64233_63628

15. ATP:dTDP phosphotransferase (rxn01512_c0), EC 2.7.4.6
   ATP + dTDP <-> ADP + TTP  (cytosol)
   Genes: NZ_CP004387_1_794327_794755

16. NUCLEOSIDE-TRIPHOSPHATASE-RXN (rxn38189_c0), EC 3.6.1.15
   H2O + TTP -> Phosphate + H+ + dTDP  (cytosol)

17. XTP pyrophosphohydrolase (rxn01962_c0), EC 3.6.1.23, 3.6.1.9, 3.6.1.19
   H2O + XTP -> PPi + 2 H+ + XMP  (cytosol)
   Genes: NZ_CP004387_1_87064_86627

18. Deamino-NAD+ nucleotidohydrolase (rxn02154_c0), EC 3.6.1.23, 3.6.1.9, 3.6.1.19
   H2O + Deamido-NAD -> 2 H+ + AMP + Nicotinate ribonucleotide  (cytosol)
   Genes: NZ_CP004387_1_87064_86627

19. Dephospho-CoA nucleotidohydrolase (rxn02176_c0), EC 3.6.1.23, 3.6.1.9, 3.6.1.19
   H2O + Dephospho-CoA -> 2 H+ + AMP + Phosphopantetheine  (cytosol)
   Genes: NZ_CP004387_1_87064_86627

20. Dinucleotide nucleotidohydrolase (rxn05763_c0), EC 3.6.1.23, 3.6.1.9, 3.6.1.19
   H2O + Dinucleotide -> 2 Mononucleotide  (cytosol)
   Genes: NZ_CP004387_1_87064_86627

21. nucleoside-triphosphatase (XTP) (rxn09012_c0), EC 3.6.1.15
   H2O + XTP -> Phosphate + H+ + XDP  (cytosol)

22. inosine triphosphate pyrophosphatase (rxn11771_c0), EC 3.6.1.23, 3.6.1.9, 3.6.1.19
   H2O + 6-Thioinosine-5'-triphosphate -> PPi + H+ + 6-Thioinosine 5'-monophosphate  (cytosol)
   Genes: NZ_CP004387_1_87064_86627

23. ATP:nucleoside-diphosphate phosphotransferase (rxn00238_c0), EC 2.7.4.6
   ATP + NDP <-> ADP + NTP  (cytosol)
   Genes: NZ_CP004387_1_794327_794755

24. NTP phosphohydrolase (rxn01666_c0), EC 3.6.1.15
   H2O + NTP -> Phosphate + H+ + NDP  (cytosol)

25. CTP phosphohydrolase (rxn00408_c0), EC 3.6.1.15
   H2O + CTP -> Phosphate + H+ + CDP  (cytosol)

26. ATP:CDP phosphotransferase (rxn00409_c0), EC 2.7.4.6
   ATP + CDP <-> ADP + CTP  (cytosol)
   Genes: NZ_CP004387_1_794327_794755

27. 2'-Deoxycytidine diphosphate:oxidized-thioredoxin 2'-oxidoreductase (rxn06076_c0), EC 1.17.4.1
   CDP + trdrd -> H2O + dCDP + trdox  (cytosol)
   Genes: NZ_CP004387_1_1320852_1318054

28. ATP:dCDP phosphotransferase (rxn01673_c0), EC 2.7.4.6
   ATP + dCDP <-> ADP + dCTP  (cytosol)
   Genes: NZ_CP004387_1_794327_794755

29. nucleoside triphosphate phosphohydrolase (rxn10584_c0), EC 3.6.1.15
   H2O + dCTP -> Phosphate + H+ + dCDP  (cytosol)

30. 2'-Deoxyribonucleoside diphosphate:oxidized-thioredoxin 2'-oxidoreductase (rxn06641_c0), EC 1.17.4.1
   H2O + trdox + 2'-Deoxyribonucleoside diphosphate <-> trdrd + Ribonucleoside diphosphate  (cytosol)
   Genes: NZ_CP004387_1_1320852_1318054

31. 2'-Deoxyadenosine 5'-diphosphate:oxidized-thioredoxin 2'-oxidoreductase (rxn05231_c0), EC 1.17.4.1
   ADP + trdrd -> H2O + dADP + trdox  (cytosol)
   Genes: NZ_CP004387_1_1320852_1318054

32. ATP:dADP phosphotransferase (rxn00839_c0), EC 2.7.4.6
   ATP + dADP <-> ADP + dATP  (cytosol)
   Genes: NZ_CP004387_1_794327_794755

33. nucleoside triphosphate phosphohydrolase (rxn10583_c0), EC 3.6.1.15
   H2O + dATP -> Phosphate + H+ + dADP  (cytosol)

34. 2'-Deoxyguanosine 5'-diphosphate:oxidized-thioredoxin 2'-oxidoreductase (rxn05233_c0), EC 1.17.4.1
   GDP + trdrd -> H2O + dGDP + trdox  (cytosol)
   Genes: NZ_CP004387_1_1320852_1318054

35. ATP:dGDP phosphotransferase (rxn01353_c0), EC 2.7.4.6
   ATP + dGDP <-> ADP + dGTP  (cytosol)
   Genes: NZ_CP004387_1_794327_794755

36. 2'-Deoxyguanosine 5'-triphosphate diphosphohydrolase (rxn01351_c0), EC 3.6.1.23, 3.6.1.9, 3.6.1.19
   H2O + dGTP -> PPi + 2 H+ + dGMP  (cytosol)
   Genes: NZ_CP004387_1_87064_86627

37. nucleoside triphosphate phosphohydrolase (rxn09516_c0), EC 3.6.1.15
   H2O + dGTP -> Phosphate + H+ + dGDP  (cytosol)

38. 2'-Deoxyuridine 5'-diphosphate:oxidized-thioredoxin 2'-oxidoreductase (rxn06075_c0), EC 1.17.4.1
   UDP + trdrd -> H2O + dUDP + trdox  (cytosol)
   Genes: NZ_CP004387_1_1320852_1318054

39. ATP:dUMP phosphotransferase (rxn01517_c0), EC 2.7.4.12, 2.7.4.13, 2.7.4.9
   H+ + ATP + dUMP <-> ADP + dUDP  (cytosol)
   Genes: NZ_CP004387_1_1883218_1883832

40. ATP:dUDP phosphotransferase (rxn01678_c0), EC 2.7.4.6
   ATP + dUDP <-> ADP + dUTP  (cytosol)
   Genes: NZ_CP004387_1_794327_794755

41. dUTP nucleotidohydrolase (rxn01519_c0), EC 3.6.1.23, 3.6.1.9, 3.6.1.19
   H2O + dUTP -> PPi + 2 H+ + dUMP  (cytosol)
   Genes: NZ_CP004387_1_87064_86627

42. dUTP nucleotidohydrolase (rxn01677_c0), EC 3.6.1.15
   H2O + dUTP -> Phosphate + H+ + dUDP  (cytosol)

43. ITP phosphohydrolase (rxn00513_c0), EC 3.6.1.15
   H2O + ITP -> Phosphate + H+ + IDP  (cytosol)

44. ATP:IDP phosphotransferase (rxn00515_c0), EC 2.7.4.6
   ATP + IDP <-> ADP + ITP  (cytosol)
   Genes: NZ_CP004387_1_794327_794755

45. Inosine 5'-triphosphate pyrophosphohydrolase (rxn00514_c0), EC 3.6.1.23, 3.6.1.9, 3.6.1.19
   H2O + ITP -> PPi + 2 H+ + IMP  (cytosol)
   Genes: NZ_CP004387_1_87064_86627

46. ATP:dIDP phosphotransferase (rxn02517_c0), EC 2.7.4.6
   ATP + dIDP <-> ADP + dITP  (cytosol)
   Genes: NZ_CP004387_1_794327_794755

47. 2'-Deoxyinosine-5'-triphosphate pyrophosphohydrolase (rxn02518_c0), EC 3.6.1.23, 3.6.1.9, 3.6.1.19
   H2O + dITP -> PPi + 2 H+ + dIMP  (cytosol)
   Genes: NZ_CP004387_1_87064_86627

48. nucleoside-triphosphatase (dITP) (rxn09011_c0), EC 3.6.1.15
   H2O + dITP -> Phosphate + H+ + dIDP  (cytosol)

Genes: NZ_CP004387_1_4090382_4088841, NZ_CP004387_1_3966309_3965548, NZ_CP004387_1_87064_86627, NZ_CP004387_1_794327_794755, NZ_CP004387_1_1883218_1883832, NZ_CP004387_1_64233_63628, NZ_CP004387_1_1320852_1318054